Pathway: Peroxisome - Natrarchaeobaculum sulfurireducens AArc1
KEGG pathway nan04146
Organism: Natrarchaeobaculum sulfurireducens AArc1 (Prokaryotes > Archaea > Methanobacteriota > Natrarchaeobaculum)
Genes are placed on KEGG's reference pathway by orthology. The organism may not use every step.
Class: Cellular Processes > Transport and catabolism

Peroxisomes are essential organelles that play a key role in redox signalling and lipid homeostasis. They contribute to many crucial metabolic processes such as fatty acid oxidation, biosynthesis of ether lipids and free radical detoxification. The biogenesis of peroxisomes starts with the early peroxins PEX3, PEX16 and PEX19 and proceeds via several steps. The import of membrane proteins into peroxisomes needs PEX19 for recognition, targeting and insertion via docking at PEX3. Matrix proteins in the cytosol are recognized by peroxisomal targeting signals (PTS) and transported to the docking complex at the peroxisomal membrane. Peroxisomes' deficiencies lead to severe and often fatal inherited peroxisomal disorders (PD). PDs are usually classified in two groups. The first group is disorders of peroxisome biogenesis which include Zellweger syndrome, and the second group is single peroxisomal enzyme deficiencies.

[Genes]
- AArc1_0973: Succinyl-CoA:mesaconate CoA-transferase [K01796; EC 5.1.99.4]
- AArc1_2977: Acyl-CoA synthetase (AMP-forming)/AMP-acid ligase II [K01897; EC 6.2.1.3]
- AArc1_3258: Long-chain acyl-CoA synthetase (AMP-forming) [K01897; EC 6.2.1.3]
- AArc1_5056: long-chain-fatty-acid--CoA ligase [K01897; EC 6.2.1.3]
- AArc1_1201: Mevalonate kinase [K00869; EC 2.7.1.36]
- AArc1_1740: Serine-pyruvate aminotransferase/archaeal aspartate aminotransferase [K00830; EC 2.6.1.44, 2.6.1.45, 2.6.1.51]
- AArc1_3090: Isocitrate dehydrogenase [K00031; EC 1.1.1.42]
- AArc1_1169: Superoxide dismutase [K04564; EC 1.15.1.1]
